Reactions with no subsystem in Klebsiella oxytoca (strain ATCC 8724 / DSM 4798 / JCM 20051 / NBRC 3318 / NRRL B-199 / KCTC 1686) (part 5 of 8)
Subsystem of Path2Models BMID000000141743, a genome-scale metabolic model of Klebsiella oxytoca (strain ATCC 8724 / DSM 4798 / JCM 20051 / NBRC 3318 / NRRL B-199 / KCTC 1686). It holds 1122 reactions and 886 genes.

556. MNXR20123_i, EC 3.2.1.22
   H2O + beta-melibiose ⇌ beta-D-glucose + alpha-D-galactose  (intracellular)
   Genes: MetaCyc_GH6O_1420_MONOMER or MetaCyc_GH6O_3350_MONOMER

557. MNXR39733_i
   beta-D-glucose + alpha-maltoheptaose ⇌ alpha-maltohexaose + beta-maltose  (intracellular)
   Genes: MetaCyc_GH6O_948_MONOMER

558. MNXR36980_i, EC 5.4.99.16
   alpha,alpha-trehalose ⇌ beta-maltose  (intracellular)
   Genes: MetaCyc_GH6O_4504_MONOMER

559. MNXR39720_i, EC 3.2.1.20
   H2O + alpha-maltotriose ⇌ beta-maltose + alpha-D-glucose  (intracellular)
   Genes: MetaCyc_GH6O_659_MONOMER or MetaCyc_GH6O_1240_MONOMER or MetaCyc_GH6O_2546_MONOMER

560. MNXR62566_i, EC 2.4.1.25
   linear maltodextrin + alpha-D-glucose ⇌ linear maltodextrin + beta-maltose  (intracellular)
   Genes: MetaCyc_GH6O_948_MONOMER

561. MNXR61690_i, EC 3.2.1.141
   alpha,alpha-trehalose + linear maltodextrin ⇌ a maltooligosyl-trehalose  (intracellular)
   Genes: MetaCyc_GH6O_1143_MONOMER or MetaCyc_GH6O_4152_MONOMER or MetaCyc_GH6O_4894_MONOMER

562. MNXR61837_i, EC 5.4.99.15
   linear maltodextrin ⇌ a maltooligosyl-trehalose  (intracellular)
   Genes: MetaCyc_GH6O_4153_MONOMER

563. MNXR62565_i, EC 3.2.1.-
   starch + H2O ⇌ D-glucopyranose + linear maltodextrin + beta-maltose  (intracellular)
   Genes: MetaCyc_GH6O_1143_MONOMER or MetaCyc_GH6O_4894_MONOMER

564. MNXR63227_i, EC 3.2.1.68
   H2O + glycogen ⇌ linear maltodextrin  (intracellular)
   Genes: MetaCyc_GH6O_4154_MONOMER

565. 1,4-alpha-D-Glucan:orthophosphate alpha-D-glucosyltransferase, EC 2.4.1.1
   linear maltodextrin + phosphate ⇌ linear maltodextrin + alpha-D-glucose 1-phosphate(2-)  (intracellular)
   Genes: MetaCyc_GH6O_949_MONOMER or MetaCyc_GH6O_956_MONOMER

566. alpha,alpha-trehalose:phosphate alpha-D-glucosyltransferase, EC 2.4.1.231
   alpha,alpha-trehalose + phosphate ⇌ alpha-D-glucose 1-phosphate(2-) + alpha-D-glucose  (intracellular)
   Genes: MetaCyc_GH6O_4504_MONOMER

567. MNXR62020_i, EC 3.2.1.20
   H2O + alpha-D-glucose ⇌ alpha-D-glucose + alpha-D-glucose  (intracellular)
   Genes: MetaCyc_GH6O_659_MONOMER or MetaCyc_GH6O_1240_MONOMER or MetaCyc_GH6O_2546_MONOMER

568. MNXR22483_i, EC 2.4.1.25
   a long-linear glucan + alpha-D-glucose ⇌ a short glucan  (intracellular)
   Genes: MetaCyc_GH6O_948_MONOMER

569. MNXR22480_i, EC 3.2.1.1
   H2O + a long-linear glucan ⇌ a short glucan  (intracellular)
   Genes: MetaCyc_GH6O_1143_MONOMER or MetaCyc_GH6O_4894_MONOMER

570. MNXR61734_i, EC 3.2.1.1, 3.2.1.98
   H2O + alpha-D-glucose ⇌ alpha-maltohexaose + alpha-D-glucose  (intracellular)
   Genes: MetaCyc_GH6O_1143_MONOMER or MetaCyc_GH6O_4894_MONOMER

571. MNXR61869_i, EC 3.2.1.1
   H2O + alpha-D-glucose ⇌ alpha-maltopentaose + alpha-D-glucose  (intracellular)
   Genes: MetaCyc_GH6O_1143_MONOMER or MetaCyc_GH6O_4894_MONOMER

572. MNXR14493_i, EC 3.2.1.107, 3.2.1.20, 3.2.1.22, 3.2.1.48, 3.2.1.84
   H2O + alpha-maltose ⇌ 2 alpha-D-glucose  (intracellular)
   Genes: MetaCyc_GH6O_659_MONOMER or MetaCyc_GH6O_1240_MONOMER

573. MNXR13851_i, EC 3.2.1.28
   beta-D-glucose + alpha-D-glucose ⇌ alpha,alpha-trehalose + H2O  (intracellular)
   Genes: MetaCyc_GH6O_1075_MONOMER or MetaCyc_GH6O_4757_MONOMER

574. MNXR63785_i
   H(+) + UDP + alpha,alpha-trehalose ⇌ D-glucopyranose + UDP-D-glucose(2-)  (intracellular)
   Genes: MetaCyc_GH6O_4504_MONOMER

575. MNXR62592_i, EC 2.4.1.25
   alpha-maltotriose + glucan ⇌ D-glucopyranose + glucan  (intracellular)
   Genes: MetaCyc_GH6O_948_MONOMER

576. D-Glucose-1-phosphate phosphohydrolase, EC 3.1.3.10
   H2O + alpha-D-glucose 1-phosphate(2-) ⇌ D-glucopyranose + phosphate  (intracellular)
   Genes: MetaCyc_GH6O_3452_MONOMER

577. MNXR61962_i, EC 5.3.1.5
   D-glucopyranose ⇌ keto-D-fructose  (intracellular)
   Genes: MetaCyc_GH6O_1137_MONOMER or MetaCyc_GH6O_1913_MONOMER or MetaCyc_GH6O_2584_MONOMER or MetaCyc_GH6O_2737_MONOMER

578. MNXR37417_i, EC 2.7.1.4
   H(+) + ADP + beta-D-fructofuranose 6-phosphate(2-) ⇌ keto-D-fructose + ATP  (intracellular)
   Genes: MetaCyc_GH6O_2538_MONOMER

579. MNXR61950_i, EC 2.7.1.69
   H2O + a [protein]-L-histidine + D-fructofuranose 1-phosphate(2-) ⇌ keto-D-fructose + 3'-phospho-L-histidine  (intracellular)

580. MNXR36884_i, EC 3.2.1.154
   fructan + H2O ⇌ fructan + keto-D-fructose  (intracellular)
   Genes: MetaCyc_GH6O_2760_MONOMER

581. MNXR61719_i, EC 3.2.1.65
   fructan + H2O ⇌ a fructooligosaccharide  (intracellular)
   Genes: MetaCyc_GH6O_2760_MONOMER

582. MNXR61613_i, EC 2.7.3.9
   pyruvate + 3'-phospho-L-histidine ⇌ a [protein]-L-histidine + phosphoenolpyruvate  (intracellular)
   Genes: MetaCyc_GH6O_5442_MONOMER

583. MNXR61610_i, EC 2.7.1.69
   sucrose + 3'-phospho-L-histidine ⇌ a [protein]-L-histidine + sugar phosphate  (intracellular)
   Genes: MetaCyc_GH6O_158_MONOMER

584. MNXR62005_i, EC 2.7.1.69
   3'-phospho-L-histidine + alpha-lactose ⇌ lactose 6-phosphate + a [protein]-L-histidine  (intracellular)
   Genes: MetaCyc_GH6O_158_MONOMER

585. Phosphoenolpyruvate:glycerone phosphotransferase, EC 2.7.1.121
   pyruvate + glycerone phosphate ⇌ glycerone + phosphoenolpyruvate  (intracellular)
   Genes: MetaCyc_GH6O_643_MONOMER or MetaCyc_GH6O_644_MONOMER or MetaCyc_GH6O_645_MONOMER

586. MNXR37937_i, EC 4.1.2.-
   glycerone + D-glyceraldehyde 3-phosphate ⇌ beta-D-fructofuranose 6-phosphate(2-)  (intracellular)
   Genes: MetaCyc_GH6O_1480_MONOMER or MetaCyc_GH6O_5561_MONOMER

587. MNXR37936_i, EC 5.1.3.-
   beta-D-fructofuranose 6-phosphate(2-) ⇌ D-allulose-6-phosphate  (intracellular)
   Genes: MetaCyc_GH6O_404_MONOMER or MetaCyc_GH6O_1730_MONOMER

588. MNXR24157_i, EC 5.3.1.-
   D-allose-6-phosphate ⇌ D-allulose-6-phosphate  (intracellular)
   Genes: MetaCyc_GH6O_1735_MONOMER

589. MNXR62608_i, EC 4.1.1.32
   CO(2) + phosphoenolpyruvate + IDP ⇌ ITP(3-) + oxaloacetate  (intracellular)
   Genes: MetaCyc_GH6O_947_MONOMER or MetaCyc_GH6O_1483_MONOMER or MetaCyc_GH6O_4737_MONOMER

590. MNXR37177_i, EC 1.1.5.4
   a quinone + (S)-malate ⇌ a quinol + oxaloacetate  (intracellular)
   Genes: MetaCyc_GH6O_807_MONOMER or MetaCyc_GH6O_4087_MONOMER or MetaCyc_GH6O_4399_MONOMER or MetaCyc_GH6O_4840_MONOMER or MetaCyc_GH6O_5279_MONOMER

591. NADPH:quinone oxidoreductase, EC 1.6.5.10, 1.6.5.2
   H(+) + a quinone + NADPH ⇌ a quinol + NADP(+)  (intracellular)
   Genes: MetaCyc_GH6O_1692_MONOMER or MetaCyc_GH6O_1755_MONOMER or MetaCyc_GH6O_2004_MONOMER or MetaCyc_GH6O_3454_MONOMER or MetaCyc_GH6O_4964_MONOMER

592. quinate:quinone 3-oxidoreductase, EC 1.1.5.8
   a quinone + (-)-quinate ⇌ a quinol + (-)-3-dehydroquinate  (intracellular)
   Genes: MetaCyc_GH6O_3985_MONOMER

593. MNXR64180_i, EC 1.1.5.8
   a quinone + shikimate ⇌ a quinol + 3-Dehydroshikimate  (intracellular)
   Genes: MetaCyc_GH6O_2588_MONOMER or MetaCyc_GH6O_3985_MONOMER

594. MNXR24381_i, EC 1.3.1.-
   a (1'-hydroxy-3',5'-dioxo-2'-(3''-oxobutanoyl)cyclohexyl)-3,5-dioxohexanethioate-[PKS-acp] + NADPH ⇌ a (1',5'-dihydroxy-3'-oxo-2'-(3''-oxobutanoyl)cyclohexyl)-3,5-dioxohexanethioate-[PKS-acp] + NADP(+)  (intracellular)
   Genes: MetaCyc_GH6O_374_MONOMER or MetaCyc_GH6O_429_MONOMER or MetaCyc_GH6O_451_MONOMER or MetaCyc_GH6O_467_MONOMER or MetaCyc_GH6O_2733_MONOMER or MetaCyc_GH6O_3096_MONOMER or MetaCyc_GH6O_3659_MONOMER or MetaCyc_GH6O_4478_MONOMER or MetaCyc_GH6O_4952_MONOMER or MetaCyc_GH6O_5007_MONOMER

595. 5-dehydro-D-gluconate:NADP+ 2-oxidoreductase, EC 1.1.1.-, 1.1.1.215
   H(+) + NADPH + 2,5-didehydro-D-gluconate ⇌ NADP(+) + 5-dehydro-D-gluconate  (intracellular)
   Genes: MetaCyc_GH6O_2373_MONOMER

596. MNXR64079_i, EC 1.1.1.100
   H(+) + a cis,cis-delta17,29-3-oxo-C48:2-[acp] + NADPH ⇌ a cis,cis-delta17,29-3-hydroxyC48:2-[acp] + NADP(+)  (intracellular)
   Genes: MetaCyc_GH6O_185_MONOMER or MetaCyc_GH6O_1965_MONOMER or MetaCyc_GH6O_4260_MONOMER

597. MNXR64035_i, EC 1.1.1.100
   H(+) + a cis-delta9-3-oxo-C28:1-[acp] + NADPH ⇌ a cis-delta9-3-hydroxyC28:1-[acp] + NADP(+)  (intracellular)
   Genes: MetaCyc_GH6O_185_MONOMER or MetaCyc_GH6O_1965_MONOMER or MetaCyc_GH6O_4260_MONOMER

598. MNXR64021_i, EC 1.1.1.100
   H(+) + a cis-delta11-3-oxo-C30:1-[acp] + NADPH ⇌ a cis-delta11-3-hydroxyC30:1-[acp] + NADP(+)  (intracellular)
   Genes: MetaCyc_GH6O_185_MONOMER or MetaCyc_GH6O_1965_MONOMER or MetaCyc_GH6O_4260_MONOMER

599. MNXR62581_i, EC 1.6.5.2
   H(+) + plastoquinone-9 + NADPH ⇌ plastoquinol-9 + NADP(+)  (intracellular)
   Genes: MetaCyc_GH6O_2004_MONOMER or MetaCyc_GH6O_3454_MONOMER or MetaCyc_GH6O_4964_MONOMER

600. MNXR26753_i, EC 1.10.3.9
   2 plastoquinol-9 + dioxygen ⇌ 2 plastoquinone-9 + 2 H2O + 4 hnu  (intracellular)
   Genes: MetaCyc_GH6O_5344_MONOMER

601. Plastoquinol:oxidized-plastocyanin oxidoreductase, EC 1.10.9.1, 1.10.99.1
   2 H(+) + plastoquinol-9 + 2 an oxidized plastocyanin ⇌ 4 H(+) + plastoquinone-9 + 2 a reduced plastocyanin  (intracellular)

602. plastocyanin:ferredoxin oxidoreductase (light-dependent), EC 1.97.1.12
   reduced ferredoxin + an oxidized plastocyanin ⇌ oxidized ferredoxin + hnu + a reduced plastocyanin  (intracellular)

603. MNXR57132_i, EC 1.2.7.4
   H(+) + CO(2) + reduced ferredoxin ⇌ oxidized ferredoxin + H2O + carbon monoxide  (intracellular)

604. MNXR57227_i, EC 1.13.11.53
   H(+) + 3-(methylthio)propionate + formate + carbon monoxide ⇌ dioxygen + 1,2-dihydroxy-3-keto-5-methylthiopentene  (intracellular)
   Genes: MetaCyc_GH6O_2872_MONOMER

605. L-phenylalanine,tetrahydrobiopterin:oxygen oxidoreductase(4-hydroxylating), EC 1.14.16.1
   5,6,7,8-tetrahydrobiopterin + dioxygen + L-phenylalanine ⇌ 4a-hydroxytetrahydrobiopterin + L-tyrosine zwitterion  (intracellular)

606. MNXR37718_i, EC 4.2.1.96
   4a-hydroxytetrahydrobiopterin ⇌ H2O + 7,8-dihydrobiopterin  (intracellular)

607. MNXR37719_i, EC 1.5.1.-
   5,6,7,8-tetrahydrobiopterin + NAD(+) ⇌ H(+) + NADH(2-) + 7,8-dihydrobiopterin  (intracellular)
   Genes: MetaCyc_GH6O_2775_MONOMER or MetaCyc_GH6O_5556_MONOMER

608. MNXR22349_i
   NADH(2-) + H2O ⇌ (6R)-6beta-hydroxy-1,4,5,6-tetrahydronicotinamide adenine dinucleotide  (intracellular)

609. MNXR22348_i
   NADH(2-) + H2O ⇌ (6S)-6beta-hydroxy-1,4,5,6-tetrahydronicotinamide adenine dinucleotide  (intracellular)

610. MNXR22918_i, EC 1.8.1.4
   H(+) + NADH(2-) + an [apo BCAA dehydrogenase E2 protein] N6-lipoyl-L-lysine ⇌ an [apo BCAA dehydrogenase E2 protein] N6-dihydrolipoyl-L-lysine + NAD(+)  (intracellular)
   Genes: MetaCyc_GH6O_2254_MONOMER or MetaCyc_GH6O_4155_MONOMER

611. MNXR23378_i, EC 1.8.1.4
   H(+) + NADH(2-) + a [glycine-cleavage complex H protein] N6-lipoyl-L-lysine ⇌ a [glycine-cleavage complex H protein] N6-dihydrolipoyl-L-lysine + NAD(+)  (intracellular)
   Genes: MetaCyc_GH6O_505_MONOMER or MetaCyc_GH6O_2254_MONOMER or MetaCyc_GH6O_4155_MONOMER

612. MNXR20390_i, EC 2.1.2.10
   a [glycine-cleavage complex H protein] N6-aminomethyldihydrolipoyl-L-lysine + (6S)-5,6,7,8-tetrahydrofolate ⇌ a [glycine-cleavage complex H protein] N6-dihydrolipoyl-L-lysine + NH4(+) + (6R)-5,10-methylenetetrahydrofolate  (intracellular)
   Genes: MetaCyc_GH6O_505_MONOMER

613. R09093
   (6R)-5,10-methylenetetrahydrofolate + H2O ⇌ formaldehyde + (6S)-5,6,7,8-tetrahydrofolate  (intracellular)

614. methanol:hydrogen-peroxide oxidoreductase, EC 1.11.1.21, 1.11.1.6, 1.11.1.7
   2 H2O + formaldehyde ⇌ methanol + hydrogen peroxide  (intracellular)
   Genes: KOX_18225 or KOX_26215 or KOX_20220

615. MNXR21002_i, EC 3.1.1.1
   H(+) + methanol + indole-3-acetate ⇌ methyl indole-3-acetate + H2O  (intracellular)
   Genes: MetaCyc_GH6O_3990_MONOMER or MetaCyc_GH6O_5217_MONOMER

616. MNXR24752_i, EC 3.1.1.1
   H(+) + methanol + salicylate ⇌ methyl salicylate + H2O  (intracellular)
   Genes: MetaCyc_GH6O_3990_MONOMER or MetaCyc_GH6O_5217_MONOMER

617. MNXR62209_i, EC 3.1.1.1
   H2O + methyl (-)-jasmonate ⇌ H(+) + methanol + jasmonate  (intracellular)
   Genes: MetaCyc_GH6O_3990_MONOMER or MetaCyc_GH6O_5217_MONOMER

618. MNXR63976_i, EC 3.2.1.86
   H2O + methyl β-D-glucoside 6-phosphate ⇌ methanol + beta-D-glucose 6-phosphate(2-)  (intracellular)
   Genes: MetaCyc_GH6O_155_MONOMER or MetaCyc_GH6O_500_MONOMER or MetaCyc_GH6O_1884_MONOMER or MetaCyc_GH6O_4454_MONOMER or MetaCyc_GH6O_5025_MONOMER or MetaCyc_GH6O_5197_MONOMER or MetaCyc_GH6O_5499_MONOMER

619. MNXR19759_i, EC 3.2.1.26
   beta-D-fructofuranose + beta-D-glucose 6-phosphate(2-) ⇌ sucrose 6(F)-phosphate(2-) + H2O  (intracellular)
   Genes: MetaCyc_GH6O_1441_MONOMER or MetaCyc_GH6O_2722_MONOMER

620. MNXR61839_i, EC 3.2.1.86
   H2O + 6-phosphonato-beta-D-glucosyl-(1->4)-D-glucose(2-) ⇌ beta-D-glucose + beta-D-glucose 6-phosphate(2-)  (intracellular)
   Genes: MetaCyc_GH6O_155_MONOMER or MetaCyc_GH6O_500_MONOMER or MetaCyc_GH6O_1884_MONOMER or MetaCyc_GH6O_4454_MONOMER or MetaCyc_GH6O_5025_MONOMER or MetaCyc_GH6O_5197_MONOMER or MetaCyc_GH6O_5499_MONOMER

621. MNXR39730_i, EC 2.4.1.25
   beta-D-glucose + alpha-maltotetraose ⇌ alpha-maltotriose + beta-maltose  (intracellular)
   Genes: MetaCyc_GH6O_948_MONOMER

622. MNXR61672_i, EC 3.2.1.1
   starch + H2O ⇌ glucose + beta-maltose  (intracellular)
   Genes: MetaCyc_GH6O_1143_MONOMER or MetaCyc_GH6O_4894_MONOMER

623. MNXR59098_i, EC 3.2.1.135, 3.2.1.41, 3.2.1.54
   H2O + pullulans ⇌ alpha-maltotriose  (intracellular)
   Genes: MetaCyc_GH6O_2302_MONOMER or MetaCyc_GH6O_2303_MONOMER or MetaCyc_GH6O_2307_MONOMER

624. MNXR39737_i, EC 2.4.1.1
   alpha-maltotriose + alpha-D-glucose 1-phosphate(2-) ⇌ alpha-maltotetraose + phosphate  (intracellular)
   Genes: MetaCyc_GH6O_949_MONOMER or MetaCyc_GH6O_956_MONOMER

625. MNXR63884_i, EC 3.2.1.33
   H2O + limit dextrin ⇌ alpha-maltotetraose + a debranched limit dextrin  (intracellular)
   Genes: MetaCyc_GH6O_959_MONOMER

626. MNXR19762_i, EC 3.2.1.33
   beta-D-glucose + a debranched limit dextrin ⇌ a limit dextrin with short branches + H2O  (intracellular)

627. MNXR63669_i, EC 2.4.1.25
   limit dextrin ⇌ a limit dextrin with short branches  (intracellular)
   Genes: MetaCyc_GH6O_948_MONOMER

628. MNXR37839_i, EC 2.4.1.1
   alpha-D-glucose 1-phosphate(2-) ⇌ a debranched limit dextrin + phosphate  (intracellular)
   Genes: MetaCyc_GH6O_949_MONOMER or MetaCyc_GH6O_956_MONOMER

629. MNXR37145_i, EC 2.4.1.1
   alpha-maltotetraose + alpha-D-glucose 1-phosphate(2-) ⇌ glycogen + phosphate  (intracellular)
   Genes: MetaCyc_GH6O_949_MONOMER or MetaCyc_GH6O_956_MONOMER

630. MNXR61970_i, EC 2.4.1.18
   alpha-D-glucose ⇌ glycogen  (intracellular)
   Genes: MetaCyc_GH6O_960_MONOMER

631. MNXR61973_i, EC 2.4.1.1
   limit dextrin + alpha-D-glucose 1-phosphate(2-) ⇌ glycogen + phosphate  (intracellular)
   Genes: MetaCyc_GH6O_949_MONOMER or MetaCyc_GH6O_956_MONOMER

632. MNXR49061_i, EC 3.2.1.21
   beta-D-glucose + a non glucosylated glucose acceptor ⇌ beta-D-glucoside + H2O  (intracellular)
   Genes: MetaCyc_GH6O_5189_MONOMER

633. MNXR22119_i, EC 3.2.1.177
   beta-D-glucose + alpha-D-xylose ⇌ isoprimeverose + H2O  (intracellular)
   Genes: MetaCyc_GH6O_3102_MONOMER

634. MNXR3652_i, EC 1.5.3.2
   H2O + N(alpha)-methyl-L-tryptophan zwitterion + dioxygen ⇌ hydrogen peroxide + formaldehyde + L-tryptophan zwitterion  (intracellular)
   Genes: MetaCyc_GH6O_3500_MONOMER

635. MNXR37809_i, EC 1.13.11.11, 1.13.11.52
   2 H(+) + dioxygen + L-tryptophan zwitterion ⇌ N-formylkynurenine  (intracellular)
   Genes: MetaCyc_GH6O_1986_MONOMER

636. MNXR24226_i
   H(+) + NH4(+) ⇌ NH4(+)  (intracellular)

637. Monocarboxylic acid amide amidohydrolase, EC 3.5.1.4
   H2O + monocarboxylic acid amide ⇌ H(+) + NH4(+) + fatty acid anion  (intracellular)
   Genes: MetaCyc_GH6O_2794_MONOMER or MetaCyc_GH6O_3419_MONOMER or MetaCyc_GH6O_4166_MONOMER

638. Acyl phosphate phosphohydrolase, EC 3.6.1.7
   H(+) + fatty acid anion + phosphate ⇌ acyl monophosphate + H2O  (intracellular)
   Genes: MetaCyc_GH6O_3319_MONOMER

639. Acyl-CoA hydrolase, EC 3.1.2.18, 3.1.2.19, 3.1.2.20
   H2O + acyl-CoA ⇌ H(+) + CoA + fatty acid anion  (intracellular)
   Genes: MetaCyc_GH6O_2617_MONOMER or MetaCyc_GH6O_2998_MONOMER or MetaCyc_GH6O_3037_MONOMER or MetaCyc_GH6O_4020_MONOMER

640. MNXR63351_i
   2 H(+) + H2O + dioxygen + 4-Imidazolone-5-propanoate ⇌ NH4(+) + formate + 4-oxoglutaramate  (intracellular)

641. MNXR37985_i
   H2O + 4-deoxy-4-formamido-α-L-arabinopyranosyl ditrans,octacis-undecaprenyl phosphate ⇌ 4-amino-4-deoxy-alpha-L-arabinopyranosyl ditrans,octacis-undecaprenyl phosphate + formate  (intracellular)

642. MNXR63857_i, EC 2.4.2.43
   2 4-amino-4-deoxy-alpha-L-arabinopyranosyl ditrans,octacis-undecaprenyl phosphate + Kdo2-lipid A(6-) ⇌ (beta-L-Ara4N)2-(KDO)2-lipid A(2-) + 2 ditrans,octacis-undecaprenyl phosphate  (intracellular)
   Genes: MetaCyc_GH6O_1025_MONOMER

643. MNXR63867_i, EC 2.7.8.30
   UDP + 4-deoxy-4-formamido-α-L-arabinopyranosyl ditrans,octacis-undecaprenyl phosphate ⇌ UDP-4-deoxy-4-formamido-beta-L-arabinose + ditrans,octacis-undecaprenyl phosphate  (intracellular)
   Genes: MetaCyc_GH6O_1028_MONOMER

644. Formyl-L-methionyl peptide amidohydrolase, EC 3.5.1.88
   H2O + formyl-L-methionyl peptide ⇌ H(+) + formate + methionyl peptide  (intracellular)
   Genes: MetaCyc_GH6O_854_MONOMER

645. GTP 7,8-8,9-dihydrolase, EC 3.5.4.16
   H2O + GTP ⇌ H(+) + formate + 7,8-dihydroneopterin 3'-triphosphate(4-)  (intracellular)
   Genes: MetaCyc_GH6O_5216_MONOMER

646. MNXR20438_i, EC 5.-.-.-
   7,8-dihydroneopterin 3'-triphosphate(4-) ⇌ 7,8-dihydromonapterin triphosphate  (intracellular)
   Genes: MetaCyc_GH6O_622_MONOMER

647. MNXR63939_i
   3 H2O + 7,8-dihydromonapterin triphosphate ⇌ 2 H(+) + 7,8-dihydromonapterin + 3 phosphate  (intracellular)

648. MNXR62226_i, EC 4.1.2.25
   glycolaldehyde + 2-amino-6-(hydroxymethyl)-7,8-dihydropteridin-4-ol ⇌ 7,8-dihydromonapterin  (intracellular)
   Genes: MetaCyc_GH6O_622_MONOMER

649. MNXR22864_i
   H2O + formyl-isoglutamine ⇌ formate + L-isoglutamine  (intracellular)

650. MNXR62335_i, EC 1.1.5.6
   H(+) + an electron-transfer-related quinone + formate ⇌ CO(2) + an electron-transfer-related quinol  (intracellular)
   Genes: MetaCyc_GH6O_4070_MONOMER or MetaCyc_GH6O_4072_MONOMER

651. MNXR22886_i, EC 4.1.1.72
   H(+) + 3-methyl-2-oxobutanoate ⇌ CO(2) + isobutyraldehyde  (intracellular)
   Genes: MetaCyc_GH6O_5415_MONOMER

652. MNXR63429_i, EC 4.1.1.-
   H(+) + ferulate ⇌ 2-methoxy-4-vinylphenol + CO(2)  (intracellular)
   Genes: MetaCyc_GH6O_1031_MONOMER

653. MNXR63219_i
   H(+) + a 2(R)-hydroperoxy fatty acid ⇌ CO(2) + H2O + fatty aldehyde  (intracellular)

654. MNXR24112_i, EC 1.2.4.1
   H(+) + pyruvate + a [pyruvate dehydrogenase E2 protein] N6-lipoyl-L-lysine ⇌ CO(2) + a [pyruvate dehydrogenase E2 protein] N6-S-acetyldihydrolipoyl-L-lysine  (intracellular)
   Genes: MetaCyc_GH6O_2252_MONOMER or MetaCyc_GH6O_3217_MONOMER or MetaCyc_GH6O_4158_MONOMER

655. MNXR62612_i
   Thiamine diphosphate + a [pyruvate dehydrogenase E2 protein] N6-S-acetyldihydrolipoyl-L-lysine ⇌ a [pyruvate dehydrogenase E2 protein] N6-lipoyl-L-lysine + 2-Hydroxyethyl-ThPP  (intracellular)
   Genes: MetaCyc_GH6O_2252_MONOMER or MetaCyc_GH6O_3217_MONOMER or MetaCyc_GH6O_4158_MONOMER

656. 2-Acetolactate pyruvate-lyase (carboxylating), EC 2.2.1.6
   pyruvate + 2-Hydroxyethyl-ThPP ⇌ H(+) + 2-acetyllactate + Thiamine diphosphate  (intracellular)
   Genes: KOX_06425 or KOX_06430 or KOX_07445 or KOX_07450 or KOX_10865 or KOX_10870 or KOX_22370

657. MNXR57101_i, EC 2.7.6.2
   H(+) + AMP + Thiamine diphosphate ⇌ ATP + thiamine(1+)  (intracellular)

658. MNXR5103_i, EC 2.7.1.89
   H(+) + thiamine(1+) monophosphate(2-) + ADP ⇌ ATP + thiamine(1+)  (intracellular)
   Genes: MetaCyc_GH6O_3535_MONOMER

659. MNXR5047_i, EC 3.1.3.2
   H2O + thiamine(1+) monophosphate(2-) ⇌ thiamine(1+) + phosphate  (intracellular)
   Genes: MetaCyc_GH6O_1696_MONOMER or MetaCyc_GH6O_1972_MONOMER or MetaCyc_GH6O_3678_MONOMER or MetaCyc_GH6O_5111_MONOMER

660. MNXR61836_i, EC 2.3.1.37
   H(+) + glycine + succinyl-CoA ⇌ CoA + CO(2) + 5-aminolevulinate  (intracellular)
   Genes: MetaCyc_GH6O_1181_MONOMER

661. MNXR11510_i, EC 6.3.4.6
   2 H(+) + urea-1-carboxylate + ADP + phosphate ⇌ urea + CO(2) + H2O + ATP  (intracellular)
   Genes: MetaCyc_GH6O_4121_MONOMER

662. MNXR36778_i, EC 2.3.1.179
   a 3-oxo-cis-vaccenoyl-[acp] + CO(2) + holo-[acyl-carrier protein] ⇌ a palmitoleoyl-[acp] + a malonyl-[acp]  (intracellular)

663. MNXR62388_i, EC 2.3.1.180
   a 3-oxo-glutaryl-[acp] methyl ester + CoA + CO(2) ⇌ a malonyl-[acp] + malonyl-CoA methyl ester  (intracellular)

664. pyruvate carboxy-lyase (acetaldehyde-forming), EC 4.1.1.1, 4.1.1.7, 4.1.1.72, 4.1.1.74, 4.1.1.82
   H(+) + pyruvate ⇌ CO(2) + acetaldehyde  (intracellular)
   Genes: MetaCyc_GH6O_2051_MONOMER or MetaCyc_GH6O_2052_MONOMER

665. MNXR1047_i, EC 1.11.1.6
   2 H2O + acetaldehyde ⇌ hydrogen peroxide + ethanol  (intracellular)
   Genes: MetaCyc_GH6O_4108_MONOMER or MetaCyc_GH6O_4501_MONOMER or MetaCyc_GH6O_5308_MONOMER

666. MNXR23435_i, EC 3.1.3.1
   ethanol + phosphate ⇌ ethyl phosphate(2-) + H2O  (intracellular)
   Genes: MetaCyc_GH6O_2528_MONOMER

667. MNXR19333_i, EC 1.13.12.16
   nitroethane + dioxygen ⇌ nitrite + acetaldehyde + MNXM9214_i  (intracellular)
   Genes: MetaCyc_GH6O_3856_MONOMER or MetaCyc_GH6O_4290_MONOMER

668. MNXR63891_i, EC 4.1.2.5
   2-amino-3-hydroxybutanoic acid ⇌ glycine + acetaldehyde  (intracellular)
   Genes: MetaCyc_GH6O_5555_MONOMER

669. MNXR22261_i, EC 1.4.3.19
   H(+) + 2-iminoacetate + hydrogen peroxide ⇌ glycine + dioxygen  (intracellular)

670. MNXR20389_i, EC 1.4.4.2
   glycine + a [glycine-cleavage complex H protein] N6-lipoyl-L-lysine ⇌ a [glycine-cleavage complex H protein] N6-aminomethyldihydrolipoyl-L-lysine + CO(2)  (intracellular)
   Genes: MetaCyc_GH6O_505_MONOMER

671. MNXR62031_i, EC 4.1.1.41
   H(+) + (S)-methylmalonyl-CoA ⇌ CO(2) + propanoyl-CoA  (intracellular)
   Genes: MetaCyc_GH6O_517_MONOMER

672. MNXR62672_i, EC 2.3.1.176
   CoA + 3,24-dioxocholest-4-en-26-oyl-CoA ⇌ 3-oxochol-4-en-24-oyl-CoA + propanoyl-CoA  (intracellular)
   Genes: MetaCyc_GH6O_1586_MONOMER

673. MNXR63861_i, EC 2.8.3.-
   propionate + succinyl-CoA ⇌ succinate(2-) + propanoyl-CoA  (intracellular)
   Genes: MetaCyc_GH6O_518_MONOMER

674. MNXR62686_i, EC 3.1.2.-
   2 H(+) + propanoyl-CoA + 3,24-dioxo-cholest-4-en-26-oate ⇌ 3-oxo-24-(isopropanoyl)-cholest-4,24-dien-26-oyl-CoA + H2O  (intracellular)

675. MNXR62082_i, EC 2.3.1.-
   phosphate + propanoyl-CoA ⇌ CoA + propanoyl phosphate  (intracellular)
   Genes: MetaCyc_GH6O_3519_MONOMER

676. MNXR63862_i, EC 4.1.1.41
   H(+) + (R)-methylmalonyl-CoA ⇌ CO(2) + propanoyl-CoA  (intracellular)
   Genes: MetaCyc_GH6O_517_MONOMER

677. MNXR24053_i
   CO(2) + Cl(-) + protoanemonin ⇌ (2-chloro-5-oxo-2,5-dihydro-2-furyl)acetate  (intracellular)

678. MNXR13050_i
   H2O + (2-chloro-5-oxo-2,5-dihydro-2-furyl)acetate ⇌ 2 H(+) + Cl(-) + maleylacetate  (intracellular)

679. MNXR61974_i, EC 2.5.1.18
   H(+) + 2,4-dinitrophenyl-S-glutathione + Cl(-) ⇌ 1-chloro-2,4-dinitrobenzene + glutathione  (intracellular)
   Genes: MetaCyc_GH6O_1159_MONOMER or MetaCyc_GH6O_1712_MONOMER or MetaCyc_GH6O_3121_MONOMER or MetaCyc_GH6O_5362_MONOMER

680. MNXR20437_i, EC 2.5.1.18
   glutathione + RX ⇌ HX + a glutathione-toxin conjugate  (intracellular)
   Genes: MetaCyc_GH6O_1159_MONOMER or MetaCyc_GH6O_1712_MONOMER or MetaCyc_GH6O_3121_MONOMER or MetaCyc_GH6O_5362_MONOMER

681. S-(2-Hydroxyacyl)glutathione hydrolase, EC 3.1.2.6
   H2O + S-(2-hydroxyacyl)glutathione ⇌ glutathione + 2-hydroxy carboxylate  (intracellular)
   Genes: MetaCyc_GH6O_2379_MONOMER

682. MNXR20655_i, EC 1.8.4.-
   2 glutathione + an oxidized glutaredoxin ⇌ glutathione disulfide(2-) + a reduced glutaredoxin  (intracellular)

683. MNXR62674_i, EC 1.8.4.9
   3 H(+) + selenous acid + AMP + glutathione disulfide(2-) ⇌ 2 H(+) + adenosine 5'-phosphoselenate + 2 glutathione  (intracellular)

684. MNXR23659_i, EC 2.3.2.2
   hypoglycin A + glutathione ⇌ hypoglycin B + L-cysteinylglycine  (intracellular)
   Genes: MetaCyc_GH6O_3421_MONOMER

685. MNXR62701_i
   H(+) + NADPH + selenodiglutathione(2-) ⇌ H(+) + NADP(+) + glutathione + glutathioselenol(1-)  (intracellular)

686. MNXR23095_i
   glutathione + intracellular S0 ⇌ S-sulfanylglutathionate(1-)  (intracellular)

687. MNXR37333_i
   2 H(+) + 2 S-sulfanylglutathionate(1-) ⇌ bisorganyltrisulfane + hydrogen sulfide  (intracellular)

688. MNXR23882_i, EC 1.1.1.100
   H(+) + NADPH + a 3-oxo-palmitoyl-[acp] ⇌ an (R)-3-hydroxypalmitoyl-[acp] + NADP(+)  (intracellular)
   Genes: MetaCyc_GH6O_185_MONOMER or MetaCyc_GH6O_1965_MONOMER or MetaCyc_GH6O_4260_MONOMER

689. MNXR20008_i, EC 4.2.1.59
   H2O + a trans hexadecenoyl-[acp] ⇌ an (R)-3-hydroxypalmitoyl-[acp]  (intracellular)

690. MNXR5632_i, EC 1.1.1.-, 1.1.1.42
   H(+) + oxalatosuccinate(3-) + NADPH ⇌ D-threo-isocitrate(3-) + NADP(+)  (intracellular)
   Genes: MetaCyc_GH6O_3576_MONOMER or MetaCyc_GH6O_3627_MONOMER

691. MNXR444_i, EC 4.2.1.3
   H2O + cis-aconitate(3-) ⇌ D-threo-isocitrate(3-)  (intracellular)
   Genes: MetaCyc_GH6O_3747_MONOMER

692. RXN-14047
   citrate ⇌ D-threo-isocitrate(3-)  (intracellular)
   Genes: MetaCyc_GH6O_2258_MONOMER or MetaCyc_GH6O_3382_MONOMER or MetaCyc_GH6O_3747_MONOMER

693. MNXR64043_i, EC 1.1.1.100
   H(+) + a cis-delta21-3-oxo-C40:1-[acp] + NADPH ⇌ a cis-delta21-3-hydroxyC40:1-[acp] + NADP(+)  (intracellular)
   Genes: MetaCyc_GH6O_185_MONOMER or MetaCyc_GH6O_1965_MONOMER or MetaCyc_GH6O_4260_MONOMER

694. MNXR24265_i, EC 1.6.5.-
   3 H(+) + methyl-1,4-benzoquinone + NADPH ⇌ methyl-1,4-benzoquinol + NADP(+)  (intracellular)
   Genes: MetaCyc_GH6O_2004_MONOMER or MetaCyc_GH6O_3454_MONOMER or MetaCyc_GH6O_4964_MONOMER

695. MNXR64012_i, EC 1.1.1.100
   H(+) + a cis-delta19-3-oxo-C38:1-[acp] + NADPH ⇌ a cis-delta19-3-hydroxyC38:1-[acp] + NADP(+)  (intracellular)
   Genes: MetaCyc_GH6O_185_MONOMER or MetaCyc_GH6O_1965_MONOMER or MetaCyc_GH6O_4260_MONOMER

696. MNXR64031_i, EC 1.1.1.100
   H(+) + a cis,cis-delta13,25-3-oxo-C44:2-[acp] + NADPH ⇌ a cis,cis-delta13,25-3-hydroxyC44:2-[acp] + NADP(+)  (intracellular)
   Genes: MetaCyc_GH6O_185_MONOMER or MetaCyc_GH6O_1965_MONOMER or MetaCyc_GH6O_4260_MONOMER

697. MNXR23892_i, EC 1.1.1.100
   H(+) + a 3-oxo-cis-vaccenoyl-[acp] + NADPH ⇌ a (R)-3-hydroxy-cis-vaccenoyl-[acp] + NADP(+)  (intracellular)
   Genes: MetaCyc_GH6O_185_MONOMER or MetaCyc_GH6O_1965_MONOMER or MetaCyc_GH6O_4260_MONOMER

698. MNXR23893_i, EC 4.2.1.59
   a (R)-3-hydroxy-cis-vaccenoyl-[acp] ⇌ a cis-vaccen-2-enoyl-[acp] + H2O  (intracellular)

699. MNXR23894_i
   H(+) + a cis-vaccen-2-enoyl-[acp] + NADPH ⇌ a cis-vaccenoyl-[acp] + NADP(+)  (intracellular)

700. MNXR37890_i, EC 3.1.2.14
   H(+) + cis-vaccenate + holo-[acyl-carrier protein] ⇌ a cis-vaccenoyl-[acp] + H2O  (intracellular)

701. MNXR20965_i, EC 1.1.1.100
   H(+) + a 3-oxo-cis-Δ7-tetradecenoyl-[acp] + NADPH ⇌ a 3R-hydroxy cis Δ7-tetradecenoyl-[acp] + NADP(+)  (intracellular)
   Genes: MetaCyc_GH6O_185_MONOMER or MetaCyc_GH6O_1965_MONOMER or MetaCyc_GH6O_4260_MONOMER

702. MNXR20966_i, EC 4.2.1.59
   a 3R-hydroxy cis Δ7-tetradecenoyl-[acp] ⇌ a trans-Δ3-cis-Δ7-tetradecenoyl-[acp] + H2O  (intracellular)

703. MNXR64085_i, EC 1.1.1.100
   H(+) + a cis,cis-delta11,29-3-oxo-C48:2-[acp] + NADPH ⇌ a cis,cis-delta11,29-3-hydroxy C48:2-[acp] + NADP(+)  (intracellular)
   Genes: MetaCyc_GH6O_185_MONOMER or MetaCyc_GH6O_1965_MONOMER or MetaCyc_GH6O_4260_MONOMER

704. MNXR64074_i, EC 1.1.1.100
   H(+) + a cis,cis-delta21,39-3-oxo-C58:2-[acp] + NADPH ⇌ a cis,cis-delta21,39-3-hydroxyC58:2-[acp] + NADP(+)  (intracellular)
   Genes: MetaCyc_GH6O_185_MONOMER or MetaCyc_GH6O_1965_MONOMER or MetaCyc_GH6O_4260_MONOMER